AGORA2 Enterococcus faecalis Pan7: ROS detoxification
Organism: Enterococcus faecalis Pan7
3 reactions and 3 genes.

reaction | equation | compartment | EC | gene rule | PMID
Superoxide Dismutase | 2 H+ + 2 superoxide -> Hydrogen peroxide + O2 | cytosol | 1.15.1.1 | UMQ_RS05940 | -
hydrogen peroxide reductase (thioredoxin) | Hydrogen peroxide + Reduced thioredoxin -> 2 H2O + Oxidized thioredoxin | cytosol | 1.11.1.7 | UMQ_RS10545 | -
Hydrogen-Peroxide:Hydrogen-Peroxide Oxidoreductase Ec:1.11.1.6 | 2 Hydrogen peroxide -> 2 H2O + O2 | cytosol | 1.11.1.6 | UMQ_RS11160 | -

Genes: UMQ_RS05940, UMQ_RS10545, UMQ_RS11160